Sulfur relay system - Chlamydia trachomatis L1/115
KEGG pathway ctlj04122
Organism: Chlamydia trachomatis L1/115 (Prokaryotes > Bacteria > Chlamydiota > Chlamydia)
Derived from the reference map by orthology, which does not show that the pathway is active here.
Class: Genetic Information Processing > Folding, sorting and degradation

[Genes]
- L1115_00264: cysteine desulfurase [K04487; EC 2.8.1.7]
- L1115_00762: cysteine desulfurase [K04487; EC 2.8.1.7]
- L1115_00293: tRNA-specific 2-thiouridylase MnmA [K00566; EC 2.8.1.13]
